Biosynthesis of vancomycin group antibiotics - Pantoea sp. X85
KEGG pathway pane01055
Organism: Pantoea sp. X85 (Prokaryotes > Bacteria > Enterobacteria > Pantoea)
Projected from a reference pathway through KEGG orthologs, so not all of it need apply to this organism.
Only part of this genome's gene assignments is listed here.
Class: Metabolism > Metabolism of terpenoids and polyketides

Reactions:
  dTDP-glucose => dTDP-4-oxo-6-deoxy-D-glucose. dTDP-glucose <=> dTDP-4-oxo-6-deoxy-D-glucose + H2O (R06513, EC 4.2.1.46). Catalysed by dTDP-glucose 4,6-dehydratase: rfbB (P6287_00760).
  (S)-4-Hydroxymandelate => 4-Hydroxyphenylglyoxylate. (S)-4-Hydroxymandelate + Oxygen <=> 4-Hydroxyphenylglyoxylate + Hydrogen peroxide (R06633, EC 1.1.3.46). Catalysed by 4-hydroxymandelate oxidase: P6287_00295.
